16bestgem Ectocarpus sp7: triacylglycerol degradation
Organism: Ectocarpus
3 reactions and 46 genes.

1. GA 56
   a triacyl-sn-glycerol + H2O => a 1,2-diacyl-sn-glycerol + a fatty acid + H+  (cytosol)
   Genes: (Ec_00_004300_3 and Ec_00_004300_1 and Ec_00_004300_4) or (Ec_08_003260_1) or (Ec_21_003120_1) or (Ec_11_004290_1 and Ec_11_004280_1) or (Ec_26_001930_1 and Ec_19_002230_1) or (Ec_11_004280_1) or (Ec_11_004290_1) or (Ec_19_002230_1) or (Ec_26_002630_1) or (Ec_06_010400_1) or (Ec_27_004350_1) or (Ec_26_001930_1) or (Ec_12_007750_3 and Ec_12_007750_1) or (Ec_22_001980_1) or (Ec_08_005800_1) or (Ec_15_000340_1) or (Ec_01_006780_1) or (Ec_27_003400_1) or (Ec_10_004960_1) or (Ec_15_000160_1 and Ec_15_000240_1 and Ec_15_000230_1) or (Ec_14_006660_1)

2. lipoprotein lipase
   a 1,2-diacyl-sn-glycerol + H2O => a 2-acylglycerol + a fatty acid + H+  (cytosol)
   Genes: (Ec_19_002230_1) or (Ec_26_001930_1) or (Ec_26_001930_1 and Ec_19_002230_1)

3. RXN-12437
   a 2-acylglycerol + H2O => glycerol + a fatty acid + H+  (cytosol)
   Genes: (Ec_19_002230_1) or (Ec_19_002710_1) or (Ec_25_002260_1 and Ec_25_002270_1) or (Ec_05_003390_1) or (Ec_06_009020_1) or (Ec_23_002030_1) or (Ec_25_002260_1) or (Ec_00_006880_1) or (Ec_26_001930_1) or (Ec_09_003270_1 and Ec_09_003270_2) or (Ec_01_002180_1) or (Ec_26_001930_1 and Ec_19_002230_1) or (Ec_19_002690_2 and Ec_19_002690_1) or (Ec_10_000920_1 and Ec_10_000950_1 and Ec_10_000950_3) or (Ec_21_001080_1) or (Ec_05_006120_1) or (Ec_02_001680_1) or (Ec_24_003890_1) or (Ec_27_001590_2 and Ec_27_001590_1) or (Ec_18_003970_1)

Genes: Ec_19_002230_1, Ec_26_001930_1, Ec_19_002710_1, Ec_25_002260_1, Ec_25_002270_1, Ec_05_003390_1, Ec_06_009020_1, Ec_23_002030_1, Ec_00_006880_1, Ec_09_003270_1, Ec_09_003270_2, Ec_01_002180_1, Ec_19_002690_2, Ec_19_002690_1, Ec_10_000920_1, Ec_10_000950_1, Ec_10_000950_3, Ec_21_001080_1, Ec_05_006120_1, Ec_02_001680_1, Ec_24_003890_1, Ec_27_001590_2, Ec_27_001590_1, Ec_18_003970_1, Ec_00_004300_3, Ec_00_004300_1, Ec_00_004300_4, Ec_08_003260_1, Ec_21_003120_1, Ec_11_004290_1, Ec_11_004280_1, Ec_26_002630_1, Ec_06_010400_1, Ec_27_004350_1, Ec_12_007750_3, Ec_12_007750_1, Ec_22_001980_1, Ec_08_005800_1, Ec_15_000340_1, Ec_01_006780_1, Ec_27_003400_1, Ec_10_004960_1, Ec_15_000160_1, Ec_15_000240_1, Ec_15_000230_1, Ec_14_006660_1